Organism: Escherichia coli (strain B / REL606)
Category: Metabolite Pathway / Metabolic
Propagated by homology from SMP0631178

Summary:
Phospholipids are membrane components in E. coli. The major phospholipids of E. coli are phosphatidylethanolamine, phosphatidylglycerol, and cardiolipin. All phospholipids contain sn-glycerol-3-phosphate esterified with fatty acids at the sn-1 and sn-2 positions. The reaction starts from a glycerone phosphate (dihydroxyacetone phosphate) produced in glycolysis. The glycerone phosphate is transformed into an sn-glycerol 3-phosphate (glycerol 3 phosphate) by NADPH-driven glycerol-3-phosphate dehydrogenase. sn-Glycerol 3-phosphate is transformed to a 1-acyl-sn-glycerol 3-phosphate (lysophosphatidic acid). This can be achieved by an sn-glycerol-3-phosphate acyltransferase that interacts either with a long-chain acyl-CoA or with an acyl-[acp]. The 1-acyl-sn-glycerol 3-phosphate is transformed into a 1,2-diacyl-sn-glycerol 3-phosphate (phosphatidic acid) through a 1-acylglycerol-3-phosphate O-acyltransferase. This compound is then converted into a CPD-diacylglycerol through a CTP phosphatidate cytididyltransferase. CPD-diacylglycerol can be transformed either into an L-1-phosphatidylserine or an L-1-phosphatidylglycerol-phosphate through a phosphatidylserine synthase or a phosphatidylglycerophosphate synthase, respectively. The L-1-phosphatidylserine transforms into L-1-phosphatidylethanolamine through a phosphatidylserine decarboxylase. On the other hand, L-1-phosphatidylglycerol-phosphate gets transformed into an L-1-phosphatidyl-glycerol through a phosphatidylglycerophosphatase. These 2 products combine to produce a cardiolipin and an ethanolamine. The L-1 phosphatidyl-glycerol can also interact with cardiolipin synthase resulting in a glycerol and a cardiolipin.

Pathway: Cardiolipin Biosynthesis CL(15:0cyclo/12:0(3-OH)/15:0cyclo/12:0(3-OH)) (SMP0670767)